AGORA2 Cutibacterium acnes HL043PA1: Tryptophan metabolism
Organism: Cutibacterium acnes HL043PA1
10 reactions and 13 genes.

1. 2-Aminomuconate Reductase (AMCOXO), EC 1.5.1.-
   2-aminomuconate(2-) + H2O + H+ + NADPH => 2-oxoadipate(2-) + NADP+ + Ammonium  (cytosol)
   Genes: WP_002520333.1

2. 5-(2-Formylethyl)-4,6-dihydroxypicolinate: NADP+ Oxidoreductase (FEDHPNTOR)
   5-(beta-Formylethyl)-4,6-dihydroxypicolinate + H2O + NADP+ <=> 5-(beta-Carboxyethyl)-4,6-dihydroxypicolinate + 2 H+ + NADPH  (cytosol)
   Genes: HMPREF9570_RS04970 or WP_011183651.1

3. 5-(2-Formylethyl)-4,6-dihydroxypicolinate: NAD+ Oxidoreductase (FEDHPOR)
   5-(beta-Formylethyl)-4,6-dihydroxypicolinate + H2O + NAD+ <=> 5-(beta-Carboxyethyl)-4,6-dihydroxypicolinate + 2 H+ + NADH  (cytosol)
   Genes: WP_011183651.1 or HMPREF9570_RS04970

4. Catalase (HMR_4227), EC 1.11.1.6
   2 3-hydroxyanthranilate + 4 O2 => Cinnavalininate + 2 Hydrogen peroxide + 4 H+ + 2 superoxide  (cytosol)
   Genes: WP_002519857.1 or HMPREF9570_RS09335

5. phosphoribosylanthranilate isomerase (PRAI), EC 5.3.1.24
   N-(5-Phospho-D-ribosyl)anthranilate <=> 1-(2-Carboxyphenylamino)-1-deoxy-D-ribulose 5-phosphate  (cytosol)
   Genes: 765072.3.1004_7.peg

6. indole-3-glycerol-phosphate synthase (IGPS), EC 4.1.1.48
   1-(2-Carboxyphenylamino)-1-deoxy-D-ribulose 5-phosphate + H+ => C-(3-Indolyl)-glycerol 3-phosphate + CO2 + H2O  (cytosol)
   Genes: 765072.3.978_9.peg

7. tryptophan synthase (indoleglycerol phosphate) (TRPS1), EC 4.2.1.20
   C-(3-Indolyl)-glycerol 3-phosphate + L-serine => Glyceraldehyde 3-phosphate + H2O + L-tryptophan  (cytosol)
   Genes: 765072.3.979_11.peg or 765072.3.980_10.peg

8. (1S,2R)-1-C-(indol-3-yl)glycerol 3-phosphate (TRPS3r), EC 4.2.1.20
   C-(3-Indolyl)-glycerol 3-phosphate <=> Glyceraldehyde 3-phosphate + Indole  (cytosol)
   Genes: (HMPREF9570_RS06970 and HMPREF9570_RS06965) or HMPREF9570_RS04895

9. tryptophan synthase (indole) (TRPS2), EC 4.2.1.122, 4.2.1.20
   Indole + L-serine => H2O + L-tryptophan  (cytosol)
   Genes: (HMPREF9570_RS06965 and HMPREF9570_RS06970) or HMPREF9570_RS04895

10. Tryptophanase (L-tryptophan) irreversible (TRPAS2i)
   H2O + L-tryptophan => Indole + Ammonium + Pyruvate  (cytosol)
   Genes: HMPREF9570_RS07290